Transport [c, p] in Saccharomyces cerevisiae S288C
Subsystem of The Consensus Genome-Scale Metabolic Model of Yeast (hongzhonglu/digital_cell_course), a genome-scale metabolic model of Saccharomyces cerevisiae S288C. It holds 28 reactions and 1 gene.

reaction | equation | compartment | EC | gene rule | PMID
ADP/ATP transporter | ADP [peroxisome] + ATP [cytoplasm] + H+ [peroxisome] => ADP [cytoplasm] + ATP [peroxisome] + H+ [cytoplasm] | several | - | ANT1 [YPR128C] | -
AMP/ATP transporter | AMP [peroxisome] + ATP [cytoplasm] + H+ [peroxisome] => AMP [cytoplasm] + ATP [peroxisome] + H+ [cytoplasm] | several | - | ANT1 [YPR128C] | -
4-hydroxy-2-oxoglutarate transport | 4-hydroxy-2-oxoglutarate [cytoplasm] <=> 4-hydroxy-2-oxoglutarate [peroxisome] | several | - | - | -
acetylcarnitine transport | O-acetylcarnitine [peroxisome] => O-acetylcarnitine [cytoplasm] | several | - | - | -
AKG transporter, peroxisome | 2-oxoglutarate [cytoplasm] <=> 2-oxoglutarate [peroxisome] | several | - | - | -
aspartate-glutamate transporter | L-aspartate [cytoplasm] + L-glutamate [peroxisome] <=> L-aspartate [peroxisome] + L-glutamate [cytoplasm] | several | - | - | -
carnitine transport | (R)-carnitine [cytoplasm] => (R)-carnitine [peroxisome] | several | - | - | -
carnitine-acetylcarnitine carrier | (R)-carnitine [cytoplasm] + O-acetylcarnitine [peroxisome] => (R)-carnitine [peroxisome] + O-acetylcarnitine [cytoplasm] | several | - | - | -
CO2 transport | CO2 [cytoplasm] <=> CO2 [peroxisome] | several | - | - | -
coenzyme A transport | CoA [peroxisome] <=> CoA [cytoplasm] | several | - | - | -
diphosphate transport | diphosphate [cytoplasm] <=> diphosphate [peroxisome] | several | - | - | -
fatty acid transport | octanoate [cytoplasm] <=> octanoate [peroxisome] | several | - | - | -
glyoxylate transport | glyoxylate [cytoplasm] <=> glyoxylate [peroxisome] | several | - | - | -
H+ diffusion | H+ [cytoplasm] <=> H+ [peroxisome] | several | - | - | -
L-erythro-4-hydroxyglutamate transport | erythro-4-hydroxy-L-glutamic acid [cytoplasm] <=> erythro-4-hydroxy-L-glutamic acid [peroxisome] | several | - | - | -
NMN transport | NMN [cytoplasm] <=> NMN [peroxisome] | several | - | - | -
O2 transport | oxygen [cytoplasm] <=> oxygen [peroxisome] | several | - | - | -
oxidized thioredoxin transport | TRX1 disulphide [cytoplasm] <=> TRX1 disulphide [peroxisome] | several | - | - | -
reduced thioredoxin transport | TRX1 [cytoplasm] <=> TRX1 [peroxisome] | several | - | - | -
tyrosine transport | L-tyrosine [cytoplasm] <=> L-tyrosine [peroxisome] | several | - | - | -
water diffusion | H2O [cytoplasm] <=> H2O [peroxisome] | several | - | - | -
butyrate (n-C4:0) transport, cytoplasm-peroxisome | butyrate [cytoplasm] <=> butyrate [peroxisome] | several | - | - | -
hexanoate (n-C6:0) transport, cytoplasm-peroxisome | hexanoate [cytoplasm] <=> hexanoate [peroxisome] | several | - | - | -
3-(4-hydroxyphenyl)pyruvate transport | 3-(4-hydroxyphenyl)pyruvate [cytoplasm] + H+ [cytoplasm] <=> 3-(4-hydroxyphenyl)pyruvate [peroxisome] + H+ [peroxisome] | several | - | - | -
propionate transport, cytosol | propionate [peroxisome] <=> propionate [cytoplasm] | several | - | - | -
citrate/isocitrate antiport | citrate [cytoplasm] + isocitrate [peroxisome] <=> citrate [peroxisome] + isocitrate [cytoplasm] | several | - | - | -
citrate/malate antiport | (S)-malate [cytoplasm] + citrate [peroxisome] <=> (S)-malate [peroxisome] + citrate [cytoplasm] | several | - | - | -
malate/oxaloacetate shuttle | (S)-malate [peroxisome] + oxaloacetate [cytoplasm] <=> (S)-malate [cytoplasm] + oxaloacetate [peroxisome] | several | - | - | -